Pathway: Metabolic pathways - Sphaerospermopsis torques-reginae (part 4 of 6)
KEGG pathway stoq01100
Organism: Sphaerospermopsis torques-reginae (Prokaryotes > Bacteria > Cyanobacteriota > Sphaerospermopsis)
The steps and any description are KEGG's general ones. This genome's genes are matched to them by orthology.
Only part of this genome's gene assignments is listed here.

[Adenine ribonucleotide degradation, AMP => Urate (module M00958, partly present)]
4. Adenosine <=> Inosine. Adenosine + H2O <=> Inosine + Ammonia (R01560, EC 3.5.4.4). Catalysed by adenosine deaminase: K2F26_10645; purine-nucleoside/S-methyl-5'-thioadenosine phosphorylase / adenosine deaminase: pgeF (K2F26_04565).
5. Inosine <=> Hypoxanthine. Inosine + Orthophosphate <=> Hypoxanthine + alpha-D-Ribose 1-phosphate (R01863, EC 2.4.2.1). Catalysed by purine-nucleoside/S-methyl-5'-thioadenosine phosphorylase / adenosine deaminase: pgeF.
6. Hypoxanthine <=> Xanthine. Hypoxanthine + NAD+ + H2O <=> Xanthine + NADH + H+ (R01768, EC 1.17.1.4). Catalysed by xanthine dehydrogenase YagR molybdenum-binding subunit: K2F26_11840; xanthine dehydrogenase YagS FAD-binding subunit: K2F26_11835.
7. Xanthine <=> Urate. Xanthine + NAD+ + H2O <=> Urate + NADH + H+ (R02103, EC 1.17.1.4). Catalysed by xanthine dehydrogenase YagR molybdenum-binding subunit: K2F26_11840; xanthine dehydrogenase YagS FAD-binding subunit: K2F26_11835.

[Thiamine biosynthesis, prokaryotes, AIR (+ DXP/tyrosine) => TMP/TPP (module M00127, partly present)]
1. Sulfur-carrier protein <=> Adenylyl-[sulfur-carrier protein]. Reaction R07459.
2. Adenylyl-[sulfur-carrier protein] <=> Thiocarboxy-[sulfur-carrier protein]. Reaction R07461.
3. New starting compound: L-Tyrosine <=> Iminoglycine. Reaction R10246.
4. 1-Deoxy-D-xylulose 5-phosphate + Iminoglycine + Thiocarboxy-[sulfur-carrier protein] <=> 2-[(2R,5Z)-2-Carboxy-4-methylthiazol-5(2H)-ylidene]ethyl phosphate. 1-Deoxy-D-xylulose 5-phosphate + Iminoglycine + Thiocarboxy-[sulfur-carrier protein] <=> 2-[(2R,5Z)-2-Carboxy-4-methylthiazol-5(2H)-ylidene]ethyl phosphate + Sulfur-carrier protein + 2 H2O (R10247, EC 2.8.1.10). Catalysed by thiazole synthase: thiO (K2F26_15405).
5. 2-[(2R,5Z)-2-Carboxy-4-methylthiazol-5(2H)-ylidene]ethyl phosphate <=> 2-(2-Carboxy-4-methylthiazol-5-yl)ethyl phosphate. Reaction R09977.
6. New starting compound: Aminoimidazole ribotide <=> 4-Amino-2-methyl-5-(phosphooxymethyl)pyrimidine. Aminoimidazole ribotide + S-Adenosyl-L-methionine <=> 4-Amino-2-methyl-5-(phosphooxymethyl)pyrimidine + 5'-Deoxyadenosine + L-Methionine + Formate + CO (R03472, EC 4.1.99.17). Catalysed by phosphomethylpyrimidine synthase: thiC (K2F26_08765).
7. 4-Amino-2-methyl-5-(phosphooxymethyl)pyrimidine <=> 4-Amino-5-hydroxymethyl-2-methylpyrimidine diphosphate. ATP + 4-Amino-2-methyl-5-(phosphooxymethyl)pyrimidine <=> ADP + 4-Amino-5-hydroxymethyl-2-methylpyrimidine diphosphate (R04509, EC 2.7.4.7). Catalysed by hydroxymethylpyrimidine/phosphomethylpyrimidine kinase: thiD (K2F26_24375).
8. 4-Amino-5-hydroxymethyl-2-methylpyrimidine diphosphate + 2-(2-Carboxy-4-methylthiazol-5-yl)ethyl phosphate <=> Thiamin monophosphate. 4-Amino-5-hydroxymethyl-2-methylpyrimidine diphosphate + 2-(2-Carboxy-4-methylthiazol-5-yl)ethyl phosphate <=> Thiamin monophosphate + Diphosphate + CO2 (R10712, EC 2.5.1.3). Catalysed by thiamine-phosphate pyrophosphorylase: K2F26_22150.
9. Thiamin monophosphate <=> Thiamin diphosphate. ATP + Thiamin monophosphate <=> ADP + Thiamin diphosphate (R00617, EC 2.7.4.16). Catalysed by thiamine-monophosphate kinase: K2F26_13645.

[Deoxyribonucleotide biosynthesis, ADP/GDP/CDP/UDP => dATP/dGTP/dCTP/dUTP (module M00053, partly present)]
1. ADP <=> dADP. Reaction R02017.
2. dADP <=> dATP. ATP + dADP <=> ADP + dATP (R01137, EC 2.7.4.6). Catalysed by nucleoside-diphosphate kinase: ndk.
3. New starting compound: GDP <=> dGDP. Reaction R02019.
4. dGDP <=> dGTP. ATP + dGDP <=> ADP + dGTP (R01857, EC 2.7.4.6). Catalysed by nucleoside-diphosphate kinase: ndk.
5. New starting compound: CDP <=> dCDP. Reaction R02024.
6. dCDP <=> dCTP. ATP + dCDP <=> ADP + dCTP (R02326, EC 2.7.4.6). Catalysed by nucleoside-diphosphate kinase: ndk.
7. New starting compound: UDP <=> dUDP. Reaction R02018.
8. dUDP <=> dUTP. ATP + dUDP <=> ADP + dUTP (R02331, EC 2.7.4.6). Catalysed by nucleoside-diphosphate kinase: ndk.

[Pantothenate biosynthesis, valine/L-aspartate => pantothenate (module M00119, partly present)]
1. L-Valine <=> 3-Methyl-2-oxobutanoic acid. Reaction R01214.
2. 3-Methyl-2-oxobutanoic acid <=> 2-Dehydropantoate. 5,10-Methylenetetrahydrofolate + 3-Methyl-2-oxobutanoic acid + H2O <=> Tetrahydrofolate + 2-Dehydropantoate (R01226, EC 2.1.2.11). Catalysed by 3-methyl-2-oxobutanoate hydroxymethyltransferase: panB (K2F26_11725).
3. 2-Dehydropantoate <=> (R)-Pantoate. (R)-Pantoate + NADP+ <=> 2-Dehydropantoate + NADPH + H+ (R02472, EC 1.1.1.169). Catalysed by 2-dehydropantoate 2-reductase: K2F26_21325.
4. New starting compound: L-Aspartate <=> beta-Alanine. L-Aspartate <=> beta-Alanine + CO2 (R00489, EC 4.1.1.11). Catalysed by aspartate 1-decarboxylase: K2F26_02760.
5. (R)-Pantoate + beta-Alanine <=> Pantothenate. ATP + (R)-Pantoate + beta-Alanine <=> AMP + Diphosphate + Pantothenate (R02473, EC 6.3.2.1). Catalysed by pantoate ligase / CMP/dCMP kinase: K2F26_09645.

[Pyrimidine deoxyribonucleotide biosynthesis, UDP => dTTP (module M00938, partly present)]
1. UDP <=> dUDP. Reaction R02018.
2. dUDP <=> dUTP. Reaction R02331 (ndk), as in step 8 of module M00053.
3. dUTP <=> dUMP. Reaction R02100.
4. dUMP <=> dTMP. 5,10-Methylenetetrahydrofolate + dUMP + NADPH + H+ <=> Tetrahydrofolate + dTMP + NADP+ (R06613, EC 2.1.1.148). Catalysed by thymidylate synthase (FAD): thyX (K2F26_00775).
5. dTMP <=> dTDP. ATP + dTMP <=> ADP + dTDP (R02094, EC 2.7.4.9). Catalysed by dTMP kinase: tmk (K2F26_15165).
6. dTDP <=> dTTP. ATP + dTDP <=> ADP + dTTP (R02093, EC 2.7.4.6). Catalysed by nucleoside-diphosphate kinase: ndk.

[Phenylalanine biosynthesis, chorismate => phenylpyruvate => phenylalanine (module M00024, partly present)]
1. Chorismate <=> Prephenate (R01715, EC 5.4.99.5). Catalysed by chorismate mutase: aroH (K2F26_09190).
2. Prephenate <=> Phenylpyruvate. Prephenate <=> Phenylpyruvate + H2O + CO2 (R01373, EC 4.2.1.51). Catalysed by prephenate dehydratase: pheA (K2F26_08460).
3. Phenylpyruvate <=> L-Phenylalanine. L-Phenylalanine + 2-Oxoglutarate <=> Phenylpyruvate + L-Glutamate (R00694, EC 2.6.1.1, 2.6.1.9). Catalysed by aspartate aminotransferase: K2F26_03750; histidinol-phosphate aminotransferase: K2F26_06755.

[Methionine degradation (module M00035, partly present)]
1. L-Methionine <=> S-Adenosyl-L-methionine. Orthophosphate + Diphosphate + S-Adenosyl-L-methionine <=> ATP + L-Methionine + H2O (R00177, EC 2.5.1.6). Catalysed by S-adenosylmethionine synthetase: metK (K2F26_20475), metK (K2F26_22365).
2. S-Adenosyl-L-methionine <=> S-Adenosyl-L-homocysteine. S-Adenosyl-L-methionine + DNA cytosine <=> S-Adenosyl-L-homocysteine + 5-Methylcytosine in DNA (R04858, EC 2.1.1.37). Catalysed by DNA (cytosine-5)-methyltransferase 1: K2F26_01755, dcm (K2F26_04745), dcm (K2F26_07245), K2F26_07495, K2F26_12290, K2F26_17580, K2F26_18305, K2F26_23115, dcm (K2F26_24195).
3. S-Adenosyl-L-homocysteine <=> L-Homocysteine. S-Adenosyl-L-homocysteine + H2O <=> Adenosine + L-Homocysteine (R00192, EC 3.13.2.1). Catalysed by adenosylhomocysteinase: ahcY (K2F26_10875).
4. L-Serine + L-Homocysteine <=> L-Cystathionine. Reaction R01290.

[Polyamine biosynthesis, arginine => agmatine => putrescine => spermidine (module M00133, partly present)]
1. L-Arginine <=> Agmatine. L-Arginine <=> Agmatine + CO2 (R00566, EC 4.1.1.19). Catalysed by arginine decarboxylase: speA (K2F26_22000).
2. Agmatine <=> Putrescine. Agmatine + H2O <=> Putrescine + Urea (R01157, EC 3.5.3.11). Catalysed by agmatinase: K2F26_11965.
3. New starting compound: S-Adenosyl-L-methionine <=> S-Adenosylmethioninamine. S-Adenosyl-L-methionine + H+ <=> S-Adenosylmethioninamine + CO2 (R00178, EC 4.1.1.50). Catalysed by S-adenosylmethionine decarboxylase: K2F26_20540.
4. S-Adenosylmethioninamine + Putrescine <=> Spermidine. Reaction R01920.

[C1-unit interconversion, prokaryotes (module M00140, partly present)]
1. Tetrahydrofolate <=> 5,10-Methylenetetrahydrofolate. Reaction R00945 (K2F26_13150), as in step 6 of module M00532.
2. 5,10-Methylenetetrahydrofolate <=> 5,10-Methenyltetrahydrofolate. 5,10-Methylenetetrahydrofolate + NADP+ <=> 5,10-Methenyltetrahydrofolate + NADPH (R01220, EC 1.5.1.5). Catalysed by methylenetetrahydrofolate dehydrogenase (NADP+) / methenyltetrahydrofolate cyclohydrolase: folD (K2F26_10035).
3. 5,10-Methenyltetrahydrofolate <=> 10-Formyltetrahydrofolate. 5,10-Methenyltetrahydrofolate + H2O <=> 10-Formyltetrahydrofolate + H+ (R01655, EC 3.5.4.9). Catalysed by methylenetetrahydrofolate dehydrogenase (NADP+) / methenyltetrahydrofolate cyclohydrolase: folD.
4. 10-Formyltetrahydrofolate <=> Tetrahydrofolate. Reaction R00943.

[Assimilatory sulfate reduction, sulfate => H2S (module M00176, partly present)]
1. Sulfate <=> Adenylyl sulfate. ATP + Sulfate <=> Diphosphate + Adenylyl sulfate (R00529, EC 2.7.7.4). Catalysed by sulfate adenylyltransferase: sat (K2F26_10575).
2. Adenylyl sulfate <=> 3'-Phosphoadenylyl sulfate. Reaction R00509.
3. 3'-Phosphoadenylyl sulfate <=> Sulfite. Thioredoxin + 3'-Phosphoadenylyl sulfate <=> Thioredoxin disulfide + Sulfite + Adenosine 3',5'-bisphosphate (R02021, EC 1.8.4.8). Catalysed by phosphoadenosine phosphosulfate reductase: cysH (K2F26_16185).
4. Sulfite <=> Hydrogen sulfide. Hydrogen sulfide + 6 Oxidized ferredoxin + 3 H2O <=> Sulfite + 6 Reduced ferredoxin + 6 H+ (R00859, EC 1.8.7.1). Catalysed by sulfite reductase (ferredoxin): sir (K2F26_01895).

[Isoleucine biosynthesis, pyruvate => 2-oxobutanoate (module M00535, partly present)]
1. Pyruvate <=> (R)-2-Methylmalate. Reaction R07399.
2. (R)-2-Methylmalate <=> 2-Methylmaleate. (R)-2-Methylmalate <=> 2-Methylmaleate + H2O (R03896, EC 4.2.1.35). Catalysed by 3-isopropylmalate/(R)-2-methylmalate dehydratase large subunit: leuC; 3-isopropylmalate/(R)-2-methylmalate dehydratase small subunit: leuD.
3. 2-Methylmaleate <=> D-erythro-3-Methylmalate. 2-Methylmaleate + H2O <=> D-erythro-3-Methylmalate (R03898, EC 4.2.1.35). Catalysed by 3-isopropylmalate/(R)-2-methylmalate dehydratase large subunit: leuC; 3-isopropylmalate/(R)-2-methylmalate dehydratase small subunit: leuD.
4. D-erythro-3-Methylmalate <=> 2-Oxobutanoate. 2-Oxobutanoate + CO2 + NADH + H+ <=> D-erythro-3-Methylmalate + NAD+ (R00994, EC 1.1.1.85). Catalysed by 3-isopropylmalate dehydrogenase: leuB.

[Guanine ribonucleotide degradation, GMP => Urate (module M00959, partly present)]
1. GMP <=> Guanosine. GMP + H2O <=> Guanosine + Orthophosphate (R01227, EC 3.1.3.5). Catalysed by 5'/3'-nucleotidase: surE.
2. Guanosine <=> Guanine. Guanosine + Orthophosphate <=> Guanine + alpha-D-Ribose 1-phosphate (R02147, EC 2.4.2.1). Catalysed by purine-nucleoside/S-methyl-5'-thioadenosine phosphorylase / adenosine deaminase: pgeF.
3. Guanine <=> Xanthine. Reaction R01676.
4. Xanthine <=> Urate. Reaction R02103 (K2F26_11840, K2F26_11835), as in step 7 of module M00958.

[Thiamine salvage pathway, HMP/HET => TMP (module M00899, partly present)]
1. 5-(2-Hydroxyethyl)-4-methylthiazole <=> 4-Methyl-5-(2-phosphooxyethyl)thiazole. Reaction R04448.
2. New starting compound: 4-Amino-5-hydroxymethyl-2-methylpyrimidine <=> 4-Amino-2-methyl-5-(phosphooxymethyl)pyrimidine. ATP + 4-Amino-5-hydroxymethyl-2-methylpyrimidine <=> ADP + 4-Amino-2-methyl-5-(phosphooxymethyl)pyrimidine (R03471, EC 2.7.1.49). Catalysed by hydroxymethylpyrimidine/phosphomethylpyrimidine kinase: thiD.
3. 4-Amino-2-methyl-5-(phosphooxymethyl)pyrimidine <=> 4-Amino-5-hydroxymethyl-2-methylpyrimidine diphosphate. Reaction R04509 (thiD), as in step 7 of module M00127.
4. 4-Amino-5-hydroxymethyl-2-methylpyrimidine diphosphate + 4-Methyl-5-(2-phosphooxyethyl)thiazole <=> Thiamin monophosphate. 4-Amino-5-hydroxymethyl-2-methylpyrimidine diphosphate + 4-Methyl-5-(2-phosphooxyethyl)thiazole <=> Diphosphate + Thiamin monophosphate (R03223, EC 2.5.1.3). Catalysed by thiamine-phosphate pyrophosphorylase: K2F26_22150.

[Triacylglycerol biosynthesis (module M00089, partly present)]
1. sn-Glycerol 3-phosphate <=> 1-Acyl-sn-glycerol 3-phosphate. Reaction R00851.
2. 1-Acyl-sn-glycerol 3-phosphate <=> Phosphatidate. Phosphatidate + CoA <=> 1-Acyl-sn-glycerol 3-phosphate + Acyl-CoA (R02241, EC 2.3.1.51). Catalysed by 1-acyl-sn-glycerol-3-phosphate acyltransferase: K2F26_17195.
3. Phosphatidate <=> 1,2-Diacyl-sn-glycerol. Reaction R02239.
4. 1,2-Diacyl-sn-glycerol <=> Triacylglycerol. Triacylglycerol + CoA <=> 1,2-Diacyl-sn-glycerol + Acyl-CoA (R02251, EC 2.3.1.20). Catalysed by diacylglycerol/phytol O-acyltransferase: K2F26_24420.

[UDP-Xyl/L-Ara biosynthesis, UDP-Glc => UDP-Xyl => UDP-L-Ala (module M00997, partly present)]
1. UDP-glucose <=> UDP-glucuronate. UDP-glucose + H2O + 2 NAD+ <=> UDP-glucuronate + 2 NADH + 2 H+ (R00286, EC 1.1.1.22). Catalysed by UDPglucose 6-dehydrogenase: K2F26_12945.
2. UDP-glucuronate <=> UDP-D-xylose. UDP-glucuronate <=> UDP-D-xylose + CO2 (R01384, EC 4.1.1.35). Catalysed by UDP-glucuronate decarboxylase: K2F26_12940.
3. UDP-D-xylose <=> UDP-L-arabinose. Reaction R01473.

[Further reactions]
3-Oxopropanoate <=> 3-Hydroxypropanoate. 3-Hydroxypropanoate + NADP+ <=> 3-Oxopropanoate + NADPH + H+ (R09289, EC 1.1.1.-). Catalysed by 3-hydroxy acid dehydrogenase / malonic semialdehyde reductase: K2F26_00535.
trans,trans-Farnesyl diphosphate <=> Presqualene diphosphate. 2 trans,trans-Farnesyl diphosphate <=> Diphosphate + Presqualene diphosphate (R00702, EC 2.5.1.21). Catalysed by farnesyl-diphosphate farnesyltransferase: K2F26_09230.
Presqualene diphosphate <=> Squalene. Presqualene diphosphate + NADPH + H+ <=> Diphosphate + Squalene + NADP+ (R02872, EC 2.5.1.21). Catalysed by farnesyl-diphosphate farnesyltransferase: K2F26_09230.
2-Hydroxymuconate <=> gamma-Oxalocrotonate (R03966, EC 5.3.2.6). Catalysed by 4-oxalocrotonate tautomerase: K2F26_01700.
2-Hydroxy-5-methyl-cis,cis-muconate <=> 2-Oxo-5-methyl-cis-muconate (R05389, EC 5.3.2.6). Catalysed by 4-oxalocrotonate tautomerase: K2F26_01700.
Pyruvate <=> Phosphoenolpyruvate. ATP + Pyruvate + H2O <=> AMP + Phosphoenolpyruvate + Orthophosphate (R00199, EC 2.7.9.2). Catalysed by pyruvate, water dikinase: K2F26_10155, ppsA (K2F26_13305), K2F26_22445.
2-Oxoglutarate + Acetyl-CoA <=> (R)-2-Hydroxybutane-1,2,4-tricarboxylate. Acetyl-CoA + H2O + 2-Oxoglutarate <=> (R)-2-Hydroxybutane-1,2,4-tricarboxylate + CoA (R00271, EC 2.3.3.14). Catalysed by homocitrate synthase NifV: nifV (K2F26_20825).
2-Oxoglutarate <=> L-Glutamate. L-Glutamate + NADP+ + H2O <=> 2-Oxoglutarate + Ammonia + NADPH + H+ (R00248, EC 1.4.1.3). Catalysed by glutamate dehydrogenase (NAD(P)+): K2F26_19990.
5'-Methylthioadenosine <=> S-Methyl-5-thio-D-ribose 1-phosphate. 5'-Methylthioadenosine + Orthophosphate <=> Adenine + S-Methyl-5-thio-D-ribose 1-phosphate (R01402, EC 2.4.2.28). Catalysed by 5'-methylthioadenosine phosphorylase: K2F26_10565; purine-nucleoside/S-methyl-5'-thioadenosine phosphorylase / adenosine deaminase: pgeF.
S-Methyl-5-thio-D-ribose 1-phosphate <=> S-Methyl-5-thio-D-ribulose 1-phosphate (R04420, EC 5.3.1.23). Catalysed by methylthioribose-1-phosphate isomerase: mtnA (K2F26_04440).
1,2-Dihydroxy-5-(methylthio)pent-1-en-3-one <=> 4-Methylthio-2-oxobutanoic acid. 1,2-Dihydroxy-5-(methylthio)pent-1-en-3-one + Oxygen <=> 4-Methylthio-2-oxobutanoic acid + Formate (R07364, EC 1.13.11.54). Catalysed by 1,2-dihydroxy-3-keto-5-methylthiopentene dioxygenase: K2F26_06895.
trans-Anhydromevalonate 5-phosphate <=> Isopentenyl phosphate. trans-Anhydromevalonate 5-phosphate <=> Isopentenyl phosphate + CO2 (R12895, EC 4.1.1.126). Catalysed by flavin prenyltransferase: K2F26_22065.
Dolichyl phosphate D-mannose + [Protein]-L-serine <=> (Man)1 (Ser/Thr)1. Dolichyl phosphate D-mannose + [Protein]-L-serine <=> Dolichyl phosphate + G13027 (R07620, EC 2.4.1.109). Catalysed by dolichyl-phosphate-mannose-protein mannosyltransferase: K2F26_11365.
5-Oxopentanoate <=> Glutarate. 5-Oxopentanoate + NAD+ + H2O <=> Glutarate + NADH + H+ (R02401, EC 1.2.1.20). Catalysed by succinate-semialdehyde dehydrogenase / glutarate-semialdehyde dehydrogenase: K2F26_12375.
(S)-2-Hydroxyglutarate <=> 2-Oxoglutarate. (S)-2-Hydroxyglutarate + Quinone <=> 2-Oxoglutarate + Hydroquinone (R12217, EC 1.1.5.13). Catalysed by (S)-2-hydroxyglutarate dehydrogenase: lhgO (K2F26_10750).
UDP-N-acetyl-alpha-D-glucosamine <=> UDP-3-O-(3-hydroxytetradecanoyl)-N-acetylglucosamine. (3R)-3-Hydroxytetradecanoyl-[acyl-carrier protein] + UDP-N-acetyl-alpha-D-glucosamine <=> Acyl-carrier protein + UDP-3-O-(3-hydroxytetradecanoyl)-N-acetylglucosamine (R04567, EC 2.3.1.129). Catalysed by UDP-N-acetylglucosamine acyltransferase: lpxA (K2F26_07485).
UDP-3-O-(3-hydroxytetradecanoyl)-N-acetylglucosamine <=> UDP-3-O-(3-hydroxytetradecanoyl)-D-glucosamine. UDP-3-O-(3-hydroxytetradecanoyl)-N-acetylglucosamine + H2O <=> UDP-3-O-(3-hydroxytetradecanoyl)-D-glucosamine + Acetate (R04587, EC 3.5.1.108). Catalysed by UDP-3-O-[3-hydroxymyristoyl] N-acetylglucosamine deacetylase: lpxC (K2F26_07475).
UDP-3-O-(3-hydroxytetradecanoyl)-D-glucosamine <=> UDP-2,3-bis(3-hydroxytetradecanoyl)glucosamine. UDP-3-O-(3-hydroxytetradecanoyl)-D-glucosamine + (3R)-3-Hydroxytetradecanoyl-[acyl-carrier protein] <=> UDP-2,3-bis(3-hydroxytetradecanoyl)glucosamine + Acyl-carrier protein (R04550, EC 2.3.1.191). Catalysed by UDP-3-O-[3-hydroxymyristoyl] glucosamine N-acyltransferase: lpxD (K2F26_23075).
UDP-2,3-bis(3-hydroxytetradecanoyl)glucosamine + Lipid X <=> Lipid A disaccharide. UDP-2,3-bis(3-hydroxytetradecanoyl)glucosamine + Lipid X <=> UDP + Lipid A disaccharide (R04606, EC 2.4.1.182). Catalysed by lipid-A-disaccharide synthase: lpxB (K2F26_07490).
Chorismate <=> 4-Hydroxybenzoate. 4-Hydroxybenzoate + Pyruvate <=> Chorismate (R01302, EC 4.1.3.40). Catalysed by chorismate lyase: K2F26_11630.
4-Hydroxybenzoate + all-trans-Polyprenyl diphosphate <=> 4-Hydroxy-3-polyprenylbenzoate. all-trans-Polyprenyl diphosphate + 4-Hydroxybenzoate <=> 4-Hydroxy-3-polyprenylbenzoate + Diphosphate (R05000, EC 2.5.1.39). Catalysed by 4-hydroxybenzoate polyprenyltransferase: K2F26_09740.
4-Hydroxy-3-polyprenylbenzoate <=> 2-Polyprenylphenol. 2-Polyprenylphenol + CO2 <=> 4-Hydroxy-3-polyprenylbenzoate (R04985, EC 4.1.1.98). Catalysed by 4-hydroxy-3-polyprenylbenzoate decarboxylase: K2F26_24270; flavin prenyltransferase: K2F26_22065.
N-Succinyl-2-L-amino-6-oxoheptanedioate <=> N-Succinyl-LL-2,6-diaminoheptanedioate. N-Succinyl-LL-2,6-diaminoheptanedioate + 2-Oxoglutarate <=> N-Succinyl-2-L-amino-6-oxoheptanedioate + L-Glutamate (R04475, EC 2.6.1.17). Catalysed by acetylornithine/N-succinyldiaminopimelate aminotransferase: K2F26_02430.
(3S)-3-Hydroxyadipyl-CoA <=> 3-Oxoadipyl-CoA. (3S)-3-Hydroxyadipyl-CoA + NAD+ <=> 3-Oxoadipyl-CoA + NADH + H+ (R06941, EC 1.1.1.157). Catalysed by 3-hydroxybutyryl-CoA dehydrogenase: K2F26_13105.
Coproporphyrin III <=> Fe-coproporphyrin III. Fe-coproporphyrin III + 2 H+ <=> Coproporphyrin III + Fe2+ (R11329, EC 4.99.1.9). Catalysed by protoporphyrin/coproporphyrin ferrochelatase: hemH, K2F26_17075.
(Z)-But-2-ene-1,2,3-tricarboxylate <=> (2S,3R)-3-Hydroxybutane-1,2,3-tricarboxylate. (2S,3R)-3-Hydroxybutane-1,2,3-tricarboxylate <=> (Z)-But-2-ene-1,2,3-tricarboxylate + H2O (R04425, EC 4.2.1.99). Catalysed by aconitate hydratase 2 / 2-methylisocitrate dehydratase: acnB.
Isopenicillin N <=> Penicillin N (R04147, EC 5.1.1.17). Catalysed by isopenicillin-N epimerase: K2F26_09420.
Oxaloacetate <=> L-Aspartate. L-Aspartate + 2-Oxoglutarate <=> Oxaloacetate + L-Glutamate (R00355, EC 2.6.1.1). Catalysed by aspartate aminotransferase: K2F26_03750.
Anthraniloyl-CoA <=> 2-Methylquinolin-4-ol. Anthraniloyl-CoA + 2 Malonyl-CoA <=> 2-Methylquinolin-4-ol + 3 CO2 + 3 CoA (R12049, EC 2.3.1.-). Catalysed by acyl carrier protein: acpP (K2F26_02605), acpP (K2F26_15130).
Indoleglycerol phosphate <=> Indole. Indoleglycerol phosphate <=> Indole + D-Glyceraldehyde 3-phosphate (R02340, EC 4.2.1.20). Catalysed by tryptophan synthase alpha chain: trpA; tryptophan synthase beta chain: trpB.
Nitrogen <=> Ammonia. 16 ATP + Nitrogen + 8 Reduced ferredoxin + 8 H+ + 16 H2O <=> 16 Orthophosphate + 16 ADP + 8 Oxidized ferredoxin + 2 Ammonia + Hydrogen (R05185, EC 1.18.6.1). Catalysed by nitrogenase molybdenum-iron protein alpha chain: nifD (K2F26_21080); nitrogenase molybdenum-iron protein beta chain: nifK (K2F26_21175).
Acetate <=> Acetyl phosphate. ATP + Acetate <=> ADP + Acetyl phosphate (R00315, EC 2.7.2.1). Catalysed by acetate kinase: K2F26_23815.
Acetate <=> Acetyl-CoA. ATP + Acetate + CoA <=> AMP + Diphosphate + Acetyl-CoA (R00235, EC 6.2.1.1). Catalysed by acetyl-CoA synthetase: acs (K2F26_21945).
5,10-Methylenetetrahydrofolate <=> 5-Methyltetrahydrofolate. 5-Methyltetrahydrofolate + NAD+ <=> 5,10-Methylenetetrahydrofolate + NADH + H+ (R07168, EC 1.5.1.54). Catalysed by methylenetetrahydrofolate reductase (NADH): K2F26_02370.
3-Amino-2-oxopropyl phosphate <=> Pyridoxine phosphate. 3-Amino-2-oxopropyl phosphate + 1-Deoxy-D-xylulose 5-phosphate <=> Pyridoxine phosphate + Orthophosphate + 2 H2O (R05838, EC 2.6.99.2). Catalysed by pyridoxine 5-phosphate synthase: K2F26_10005.
Pyridoxine phosphate <=> Pyridoxal phosphate. Pyridoxine phosphate + Oxygen <=> Hydrogen peroxide + Pyridoxal phosphate (R00278, EC 1.4.3.5). Catalysed by pyridoxamine 5'-phosphate oxidase: K2F26_15475, pdxH (K2F26_22020).
2-Dehydro-3-deoxy-6-phospho-D-gluconate <=> D-Glyceraldehyde 3-phosphate + Pyruvate (R05605, EC 4.1.2.14). Catalysed by 2-dehydro-3-deoxyphosphogluconate aldolase / (4S)-4-hydroxy-2-oxoglutarate aldolase: K2F26_16575.
Thiamin monophosphate <=> Thiamine. Thiamin monophosphate + H2O <=> Thiamine + Orthophosphate (R02135, EC 3.1.3.1, 3.1.3.100). Catalysed by alkaline phosphatase: K2F26_24430; ribosome biogenesis GTPase / thiamine phosphate phosphatase: rsgA (K2F26_18010).
2-trans,6-trans-Farnesal <=> Farnesoic acid. 2-trans,6-trans-Farnesal + NAD+ + H2O <=> Farnesoic acid + NADH + H+ (R08146, EC 1.2.1.3). Catalysed by aldehyde dehydrogenase (NAD+): K2F26_19765, K2F26_21810.
5-Amino-6-(1-D-ribitylamino)uracil <=> 5-Amino-5-(4-hydroxybenzyl)-6-(D-ribitylimino)-5,6-dihydrouracil. 5-Amino-6-(1-D-ribitylamino)uracil + L-Tyrosine + S-Adenosyl-L-methionine <=> 5-Amino-5-(4-hydroxybenzyl)-6-(D-ribitylimino)-5,6-dihydrouracil + Iminoglycine + L-Methionine + 5'-Deoxyadenosine (R12161, EC 2.5.1.147). Catalysed by 5-amino-6-(D-ribitylamino)uracil---L-tyrosine 4-hydroxyphenyl transferase: cofH (K2F26_10480).
5-Amino-5-(4-hydroxybenzyl)-6-(D-ribitylimino)-5,6-dihydrouracil <=> 7,8-Didemethyl-8-hydroxy-5-deazariboflavin. 5-Amino-5-(4-hydroxybenzyl)-6-(D-ribitylimino)-5,6-dihydrouracil + S-Adenosyl-L-methionine <=> 7,8-Didemethyl-8-hydroxy-5-deazariboflavin + Ammonia + L-Methionine + 5'-Deoxyadenosine (R12162, EC 4.3.1.32). Catalysed by 7,8-didemethyl-8-hydroxy-5-deazariboflavin synthase: cofG (K2F26_13550).
7,8-Diaminononanoate <=> Dethiobiotin. ATP + 7,8-Diaminononanoate + CO2 <=> ADP + Orthophosphate + Dethiobiotin (R03182, EC 6.3.3.3). Catalysed by dethiobiotin synthetase: bioD.
L-Threonine <=> 2-Oxobutanoate. L-Threonine <=> 2-Oxobutanoate + Ammonia (R00996, EC 4.3.1.19). Catalysed by threonine dehydratase: ilvA (K2F26_11980).
7,8-Dihydroneopterin 3'-triphosphate <=> 6-Pyruvoyltetrahydropterin. 7,8-Dihydroneopterin 3'-triphosphate <=> 6-Pyruvoyltetrahydropterin + Triphosphate (R04286, EC 4.2.3.12). Catalysed by 6-pyruvoyltetrahydropterin/6-carboxytetrahydropterin synthase: K2F26_09490, queD.
(2R)-O-Phospho-3-sulfolactate <=> (2R)-3-Sulfolactate. (2R)-O-Phospho-3-sulfolactate + H2O <=> (2R)-3-Sulfolactate + Orthophosphate (R05789, EC 3.1.3.71). Catalysed by 2-phosphosulfolactate phosphatase: K2F26_09380.
(2R)-3-Sulfolactate <=> 3-Sulfopyruvate. (2R)-3-Sulfolactate + NAD+ <=> 3-Sulfopyruvate + NADH + H+ (R07136, EC 1.1.1.37). Catalysed by malate dehydrogenase: mdh.
L-Tyrosine <=> 3-(4-Hydroxyphenyl)pyruvate. L-Tyrosine + 2-Oxoglutarate <=> 3-(4-Hydroxyphenyl)pyruvate + L-Glutamate (R00734, EC 2.6.1.1, 2.6.1.9). Catalysed by aspartate aminotransferase: K2F26_03750; histidinol-phosphate aminotransferase: K2F26_06755.
3-(4-Hydroxyphenyl)pyruvate <=> Homogentisate. 3-(4-Hydroxyphenyl)pyruvate + Oxygen <=> Homogentisate + CO2 (R02521, EC 1.13.11.27). Catalysed by 4-hydroxyphenylpyruvate dioxygenase: hppD (K2F26_21350).
L-Serine <=> Pyruvate. L-Serine <=> Pyruvate + Ammonia (R00220, EC 4.3.1.19). Catalysed by threonine dehydratase: ilvA.
3-Aminopropanal <=> beta-Alanine. 3-Aminopropanal + NAD+ + H2O <=> beta-Alanine + NADH + H+ (R00904, EC 1.2.1.3). Catalysed by aldehyde dehydrogenase (NAD+): K2F26_19765, K2F26_21810.
D-Glucose 1-phosphate <=> CDP-glucose. CTP + D-Glucose 1-phosphate <=> Diphosphate + CDP-glucose (R00956, EC 2.7.7.33). Catalysed by glucose-1-phosphate cytidylyltransferase: rfbF (K2F26_10745).
L-Histidine <=> Hercynine. L-Histidine + 3 S-Adenosyl-L-methionine + H+ <=> Hercynine + 3 S-Adenosyl-L-homocysteine (R01169, EC 2.1.1.44). Catalysed by L-histidine Nalpha-methyltransferase: egtD (K2F26_19615).
UDP-N-acetyl-alpha-D-glucosamine <=> UDP-N-acetyl-2-amino-2-deoxy-D-glucuronate. UDP-N-acetyl-alpha-D-glucosamine + 2 NAD+ + H2O <=> UDP-N-acetyl-2-amino-2-deoxy-D-glucuronate + 2 NADH + 2 H+ (R00421, EC 1.1.1.136). Catalysed by UDP-N-acetyl-D-glucosamine dehydrogenase: K2F26_13130.
UDP-2-acetamido-3-amino-2,3-dideoxy-alpha-D-glucuronate <=> UDP-2,3-diacetamido-2,3-dideoxy-alpha-D-glucuronate. Acetyl-CoA + UDP-2-acetamido-3-amino-2,3-dideoxy-alpha-D-glucuronate <=> CoA + UDP-2,3-diacetamido-2,3-dideoxy-alpha-D-glucuronate (R10100, EC 2.3.1.201). Catalysed by UDP-2-acetamido-3-amino-2,3-dideoxy-glucuronate N-acetyltransferase: K2F26_13120.
Decaprenol phosphate + UDP-N-acetyl-D-glucosamine <=> GlcNAc-pyrophosphoryldecaprenol. UDP-N-acetyl-D-glucosamine + Decaprenol phosphate <=> UMP + GlcNAc-pyrophosphoryldecaprenol (R12075, EC 2.7.8.35). Catalysed by UDP-GlcNAc:undecaprenyl-phosphate/decaprenyl-phosphate GlcNAc-1-phosphate transferase: K2F26_22530.
1D-myo-Inositol 3-phosphate <=> myo-Inositol. 1D-myo-Inositol 3-phosphate + H2O <=> myo-Inositol + Orthophosphate (R01187, EC 3.1.3.25). Catalysed by myo-inositol-1(or 4)-monophosphatase: K2F26_14380, K2F26_18105.
N4-Acetylaminobutanal <=> 4-Acetamidobutanoate. N4-Acetylaminobutanal + NAD+ + H2O <=> 4-Acetamidobutanoate + NADH + H+ (R05050, EC 1.2.1.3). Catalysed by aldehyde dehydrogenase (NAD+): K2F26_19765, K2F26_21810.
UDP-alpha-D-galactose <=> UDP-glucose. UDP-glucose <=> UDP-alpha-D-galactose (R00291, EC 5.1.3.2). Catalysed by UDP-glucose 4-epimerase: galE (K2F26_22610).
2,5-Dioxopentanoate <=> 2-Oxoglutarate. 2,5-Dioxopentanoate + NADP+ + H2O <=> 2-Oxoglutarate + NADPH + H+ (R00264, EC 1.2.1.3). Catalysed by aldehyde dehydrogenase (NAD+): K2F26_19765, K2F26_21810.
(S)-1-Pyrroline-5-carboxylate <=> L-Proline. L-Proline + NAD+ <=> (S)-1-Pyrroline-5-carboxylate + NADH + H+ (R01248, EC 1.5.1.2). Catalysed by pyrroline-5-carboxylate reductase: proC.
1,6-Anhydro-N-acetyl-beta-muramate <=> N-Acetylmuramic acid 6-phosphate. ATP + 1,6-Anhydro-N-acetyl-beta-muramate + H2O <=> ADP + N-Acetylmuramic acid 6-phosphate (R12755, EC 2.7.1.170). Catalysed by anhydro-N-acetylmuramic acid kinase: K2F26_06085.
3-Phospho-D-glycerate <=> 3-Phosphonooxypyruvate. 3-Phospho-D-glycerate + NAD+ <=> 3-Phosphonooxypyruvate + NADH + H+ (R01513, EC 1.1.1.95). Catalysed by D-3-phosphoglycerate dehydrogenase / 2-oxoglutarate reductase: serA (K2F26_11715).
Succinate semialdehyde <=> Succinate. Succinate semialdehyde + NAD+ + H2O <=> Succinate + NADH + H+ (R00713, EC 1.2.1.16). Catalysed by succinate-semialdehyde dehydrogenase / glutarate-semialdehyde dehydrogenase: K2F26_12375.
Succinate semialdehyde <=> Succinate. Succinate semialdehyde + NADP+ + H2O <=> Succinate + NADPH + H+ (R00714, EC 1.2.1.16, 1.2.1.79). Catalysed by succinate-semialdehyde dehydrogenase / glutarate-semialdehyde dehydrogenase: K2F26_12375.
L-Arogenate <=> L-Tyrosine. L-Arogenate + NADP+ <=> L-Tyrosine + CO2 + NADPH + H+ (R00733, EC 1.3.1.78). Catalysed by arogenate dehydrogenase (NADP+): K2F26_05700.
1-Acylglycerol <=> Glycerol. 1-Acylglycerol + H2O <=> Glycerol + Fatty acid (R01351, EC 3.1.1.23). Catalysed by acylglycerol lipase: K2F26_16230.
Phosphatidate <=> CDP-diacylglycerol. CTP + Phosphatidate <=> Diphosphate + CDP-diacylglycerol (R01799, EC 2.7.7.41). Catalysed by phosphatidate cytidylyltransferase: K2F26_18995.
L-Arogenate <=> L-Phenylalanine. L-Arogenate <=> L-Phenylalanine + H2O + CO2 (R00691, EC 4.2.1.51). Catalysed by prephenate dehydratase: pheA.
UDP-glucose <=> UDP-6-sulfoquinovose. UDP-glucose + Sulfite <=> UDP-6-sulfoquinovose + H2O (R05775, EC 3.13.1.1). Catalysed by UDP-sulfoquinovose synthase: K2F26_07445.
N,N'-Diacetyllegionaminate <=> CMP-N,N'-diacetyllegionaminate. CTP + N,N'-Diacetyllegionaminate <=> CMP-N,N'-diacetyllegionaminate + Diphosphate (R10182, EC 2.7.7.82). Catalysed by CMP-N,N'-diacetyllegionaminic acid synthase: K2F26_13040.
gamma-L-Glutamyl-L-cysteine <=> Glutathione. ATP + gamma-L-Glutamyl-L-cysteine + Glycine <=> ADP + Orthophosphate + Glutathione (R00497, EC 6.3.2.3). Catalysed by glutathione synthase: gshB (K2F26_17425).
Starch <=> D-Glucose 1-phosphate. Starch + Orthophosphate <=> Amylose + D-Glucose 1-phosphate (R02111, EC 2.4.1.1). Catalysed by glycogen phosphorylase: glgP (K2F26_19085); 4-alpha-glucanotransferase: malQ (K2F26_19015).
UDP-N-acetyl-alpha-D-glucosamine <=> UDP-N-acetyl-D-mannosamine (R00420, EC 5.1.3.14). Catalysed by UDP-N-acetylglucosamine 2-epimerase (non-hydrolysing): wecB (K2F26_14695).
Hexadecanoic acid <=> Palmitoyl-CoA. ATP + Hexadecanoic acid + CoA <=> AMP + Palmitoyl-CoA + Diphosphate (R01280, EC 6.2.1.3). Catalysed by long-chain-fatty-acid---CoA ligase: K2F26_15555.
Ubiquinone + NADH + H+ => Ubiquinol + NAD+. Ubiquinone + NADH + H+ + 4 H+ <=> Ubiquinol + NAD+ + 4 H+ (R11945, EC 7.1.1.2). Catalysed by NAD(P)H-quinone oxidoreductase subunit 1: nuoH (K2F26_01855); NAD(P)H-quinone oxidoreductase subunit 2: K2F26_21850; NAD(P)H-quinone oxidoreductase subunit 3: ndhC (K2F26_03085); NAD(P)H-quinone oxidoreductase subunit 4: K2F26_02285, K2F26_07270, K2F26_07845, ndhD1 (K2F26_10220), K2F26_17660; NAD(P)H-quinone oxidoreductase subunit 4L: nuoK (K2F26_01835); NAD(P)H-quinone oxidoreductase subunit 5: K2F26_02280, K2F26_10290, K2F26_17650; NAD(P)H-quinone oxidoreductase subunit 6: K2F26_01845; NAD(P)H-quinone oxidoreductase subunit H: K2F26_15340; NAD(P)H-quinone oxidoreductase subunit I: ndhI (K2F26_01850); NAD(P)H-quinone oxidoreductase subunit J: K2F26_03075; NAD(P)H-quinone oxidoreductase subunit K: ndhK (K2F26_03080); NAD(P)H-quinone oxidoreductase subunit L: K2F26_11200; NAD(P)H-quinone oxidoreductase subunit M: K2F26_02895; NAD(P)H-quinone oxidoreductase subunit N: K2F26_07700; bidirectional [NiFe] hydrogenase diaphorase subunit: hoxE (K2F26_02510); bidirectional [NiFe] hydrogenase diaphorase subunit: K2F26_02515; bidirectional [NiFe] hydrogenase diaphorase subunit: hoxU (K2F26_02520).
D-Ribose 5-phosphate <=> 5-Phospho-alpha-D-ribose 1-diphosphate. ATP + D-Ribose 5-phosphate <=> AMP + 5-Phospho-alpha-D-ribose 1-diphosphate (R01049, EC 2.7.6.1). Catalysed by ribose-phosphate pyrophosphokinase: K2F26_12405.
Plastoquinol + Oxidized plastocyanin => Plastoquinone + Reduced plastocyanin. Plastoquinol + 2 Oxidized plastocyanin + 2 H+ <=> Plastoquinone + 2 Reduced plastocyanin + 4 H+ (R03817, EC 7.1.1.6). Catalysed by cytochrome b6-f complex iron-sulfur subunit: K2F26_02780, K2F26_17115.
Plastoquinone + H2O => Plastoquinol + Oxygen. 2 H2O + 2 Plastoquinone + 4 hn <=> Oxygen + 2 Plastoquinol (R09503, EC 1.10.3.9). Catalysed by photosystem II P680 reaction center D1 protein: psbA (K2F26_04285), psbA (K2F26_08955), psbA (K2F26_13545); photosystem II P680 reaction center D2 protein: psbD (K2F26_09445), psbD (K2F26_18675).
